One carbon pool by folate in an organism or community that the file does not name
Subsystem of bin56.mdl (vicru93/Community-scale-metabolic-modelling-in-AD), a genome-scale metabolic model of an organism or community that the file does not name. It holds 10 reactions and 17 genes.
The model file names no subsystems; reactions are grouped by the subsystem or pathway that their identifiers have in BiGG, VMH, KEGG or MetaCyc, so a group may be only a fragment of its pathway.

- NADP + 5-Methyltetrahydrofolate <=> NADPH + H+ + 5-10-Methylenetetrahydrofolate in the cytosol. 5-methyltetrahydrofolate:NADP+ oxidoreductase (EC 1.5.1.20), encoded by bin56.fa_assembly.RAST.CDS.2451_mRNA and bin56.fa_assembly.RAST.CDS.2451. Rhea 19820; KEGG R01224; MetaNetX MNXR101752, MNXR141868.
- NADP + 5-10-Methylenetetrahydrofolate <=> NADPH + 5-10-Methenyltetrahydrofolate in the cytosol. 5,10-methylenetetrahydrofolate:NADP+ oxidoreductase (EC 1.5.1.5), encoded by bin56.fa_assembly.RAST.CDS.218. Rhea 22815; KEGG R01220; MetaNetX MNXR141865, MNXR101749.
- H2O + 5-10-Methenyltetrahydrofolate <=> H+ + 10-Formyltetrahydrofolate in the cytosol. 5,10-Methenyltetrahydrofolate 5-hydrolase(decyclizing) (EC 3.5.4.9), encoded by bin56.fa_assembly.RAST.CDS.218. Rhea 23703; KEGG R01655; MetaNetX MNXR101748.
- 2 H+ + Tetrahydrofolate + N-Formyl-GAR <=> H2O + 5-10-Methenyltetrahydrofolate + GAR in the cytosol. rxn03005 (EC 2.1.2.2), encoded by bin56.fa_assembly.RAST.CDS.2051 and bin56.fa_assembly.RAST.CDS.2051_mRNA and bin56.fa_assembly.RAST.CDS.2885 and bin56.fa_assembly.RAST.CDS.2885_mRNA. Rhea 31134; KEGG R04326; MetaNetX MNXR139269.
- H2O + 5-10-Methenyltetrahydrofolate <=> H+ + 5-Formyltetrahydrofolate in the cytosol. S-Aminomethyldihydrolipoylprotein:(6S)-tetrahydrofolate aminomethyltransferase (ammonia-forming) (EC 2.1.2.10), encoded by bin56.fa_assembly.RAST.CDS.347 and bin56.fa_assembly.RAST.CDS.347_mRNA. KEGG R02300; MetaNetX MNXR99614.
- ATP + 5-Formyltetrahydrofolate => ADP + Phosphate + 5-10-Methenyltetrahydrofolate in the cytosol. 5-Formyltetrahydrofolate cyclo-ligase (ADP-forming) (EC 6.3.3.2), encoded by bin56.fa_assembly.RAST.CDS.414 and bin56.fa_assembly.RAST.CDS.414_mRNA. Rhea 10491; KEGG R02301; MetaNetX MNXR99668.
- NAD + 5-Methyltetrahydrofolate <=> NADH + H+ + 5-10-Methylenetetrahydrofolate in the cytosol. 5-methyltetrahydrofolate:NAD+ oxidoreductase (EC 1.5.1.20), encoded by bin56.fa_assembly.RAST.CDS.2451_mRNA and bin56.fa_assembly.RAST.CDS.2451. Rhea 19824; KEGG R07168; MetaNetX MNXR101751, MNXR142121.
- ATP + Formate + Tetrahydrofolate => ADP + Phosphate + 10-Formyltetrahydrofolate in the cytosol. Formate:tetrahydrofolate ligase (ADP-forming) (EC 6.3.4.3), encoded by bin56.fa_assembly.RAST.CDS.1775_mRNA and bin56.fa_assembly.RAST.CDS.1915_mRNA and bin56.fa_assembly.RAST.CDS.1915 and bin56.fa_assembly.RAST.CDS.1775. KEGG R00943; MetaNetX MNXR139016.
- NADP + Tetrahydrofolate <=> NADPH + H+ + Dihydrofolate in the cytosol. 5,6,7,8-Tetrahydrofolate:NADP+ oxidoreductase (EC 1.5.1.3), encoded by bin56.fa_assembly.RAST.CDS.1940_mRNA and bin56.fa_assembly.RAST.CDS.1940. Rhea 15012, 15011; KEGG R00939; MetaNetX MNXR139012.
- NADP + Dihydrofolate <=> NADPH + H+ + Folate in the cytosol. Dihydrofolate:NADP+ oxidoreductase (EC 1.5.1.3), encoded by bin56.fa_assembly.RAST.CDS.1940_mRNA and bin56.fa_assembly.RAST.CDS.1940. Rhea 31106; KEGG R02236; MetaNetX MNXR97400.